# 2-Acyl-sn-glycero-3-phosphoglycerol (n-C12:0) metabolism (SMP0698983)

Organism: Serratia marcescens subsp. marcescens Db11
Category: Metabolite Pathway / Metabolic
Propagated by homology from SMP0653530

## Summary
The metabolism of 1-Acyl-sn-glycero-3-phosphoethanolamine compounds represents a tightly coordinated sequence of biosynthetic and degradative processes that connect lipid metabolism with central carbon pathways such as glycolysis. The pathway typically begins with the formation of glycerol 3-phosphate, generated through the NADPH-dependent reduction of dihydroxyacetone phosphate (DHAP) by glycerol-3-phosphate dehydrogenase, linking the lipid pathway to glycolytic intermediates. This glycerol 3-phosphate then serves as a foundational scaffold for phospholipid biosynthesis. In the first acylation step, glycerol-3-phosphate acyltransferase transfers an acyl group from a corresponding acyl-CoA (such as lauroyl-, myristoyl-, or palmitoyl-CoA) to the sn-1 position, producing a lysophosphatidic acid (LysoPA) species. A second acyl chain, typically unsaturated, is added at the sn-2 position by 1-acylglycerol-3-phosphate O-acyltransferase, forming a fully acylated phosphatidic acid (PA). This PA is then activated by CDP-diglyceride synthetase using cytidine triphosphate (CTP) to yield CDP-diacylglycerol (CDP-DG), a key intermediate in the biosynthesis of phospholipids. Through the action of phosphatidylserine synthase, L-serine is incorporated to form phosphatidylserine (PS), which is subsequently decarboxylated by phosphatidylserine decarboxylase to produce phosphatidylethanolamine (PE). This PE can then undergo N-acylation of its ethanolamine headgroup, catalyzed by phospholipase A1, which transfers an additional acyl group (often saturated) from an acyl-CoA to form 1-Acyl-sn-glycero-3-phosphoethanolamine (N-acyl-PE). At this point, the N-acyl-PE molecule may function as a membrane-associated signaling or structural lipid. However, it can also be routed back into central metabolism. Glycerophosphoryl diester phosphodiesterase hydrolyzes the compound to yield 1-acyl-sn-glycerol 3-phosphate, ethanolamine, and a proton. The liberated ethanolamine is further catabolized by ethanolamine ammonia-lyase, which converts it into acetaldehyde and ammonia. Acetaldehyde is then oxidized by acetaldehyde dehydrogenase in the presence of NAD⁺ and Coenzyme A to form acetyl-CoA, a core metabolic intermediate that feeds directly into the TCA cycle or glycolysis via the acetyl-CoA.